A KEGG organism pathway
Organism: Mycobacterium tuberculosis EAI5 (Prokaryotes > Bacteria > Actinomycetota > Mycobacterium)
The steps and any description are KEGG's general ones. This genome's genes are matched to them by orthology.

Reactions
Sedoheptulose 7-phosphate <=> D-glycero-beta-D-manno-Heptose 7-phosphate (R05645, EC 5.3.1.28). Catalysed by D-sedoheptulose 7-phosphate isomerase: M943_00625.
D-glycero-beta-D-manno-Heptose 1,7-bisphosphate => D-glycero-beta-D-manno-Heptose 1-phosphate. D-glycero-beta-D-manno-Heptose 1,7-bisphosphate + H2O <=> D-glycero-beta-D-manno-Heptose 1-phosphate + Orthophosphate (R05647, EC 3.1.3.82). Catalysed by D-glycero-D-manno-heptose 1,7-bisphosphate phosphatase: M943_00630.
Sedoheptulose 7-phosphate <=> D-glycero-alpha-D-manno-Heptose 7-phosphate (R09769, EC 5.3.1.28). Catalysed by D-sedoheptulose 7-phosphate isomerase: M943_00625.
D-glycero-alpha-D-manno-Heptose 1,7-bisphosphate => D-glycero-alpha-D-manno-Heptose 1-phosphate. D-glycero-alpha-D-manno-Heptose 1,7-bisphosphate + H2O <=> D-glycero-alpha-D-manno-Heptose 1-phosphate + Orthophosphate (R09771, EC 3.1.3.83). Catalysed by D-glycero-D-manno-heptose 1,7-bisphosphate phosphatase: M943_00630.

Name of this pathway: Lipopolysaccharide biosynthesis - Mycobacterium tuberculosis EAI5
KEGG pathway mtx00540
Class: Metabolism > Glycan biosynthesis and metabolism
